One subsystem of I48 (AGStecher/OMM12-Resource), a genome-scale metabolic model of Bacteroides caecimuris: 3 reactions and 1 gene.

reaction | equation | compartment | EC | gene rule | PMID
5-Methyltetrahydrofolate:L-homocysteine S-methyltransferase | Homocysteine + 5-Methyltetrahydrofolate → L-Methionine + Tetrahydrofolate | cytosol | 2.1.1.13 | QQR17997_1 | -
Trimethylaminoacetate:L-homosysteine S-methyltransferase | Homocysteine + BET → L-Methionine + Dimethylglycine | cytosol | 2.1.1.5 | QQR17997_1 | -
5-methyltetrahydropteroyltri-L-glutamate:L-selenohomocysteine Se-methyltransferase | 5-Methyltetrahydropteroyltri-L-glutamate + Selenohomocysteine ⇌ Tetrahydropteroyltri-L-glutamate + Selenomethionine | cytosol | 2.1.1.13 | QQR17997_1 | -

Subsystem: L-methionine salvage from L-homocysteine